One subsystem of SRR9205964.asm1 (Gibbons-Lab/2021_microbiome_course_data), a genome-scale metabolic model of an organism or community that the file does not name: 3 reactions and 2 genes.
The model file names no subsystems; reactions are grouped by the subsystem or pathway that their identifiers have in BiGG, VMH, KEGG or MetaCyc, so a group may be only a fragment of its pathway.

1. Branched-chain-amino-acid transaminase
   (S)-3-Methyl-2-oxopentanoate + L-Glutamate ⇌ 2-Oxoglutarate + L-Isoleucine  (cytosol)
   Genes: k141_38_52

2. OIVD2E
   (S)-3-Methyl-2-oxopentanoate + CoA + 4 H+ + NAD+ → CO2 + 2-methylbutanoyl-CoA + NADH  (cytosol)

3. VOR2bE
   3-Methyl-2-oxobutanoate + CoA + Oxidized ferredoxin → CO2 + Reduced ferredoxin + H+ + Isobutyryl-CoA  (cytosol)
   Genes: k141_30_70

Genes: k141_38_52, k141_30_70

Subsystem: Stickland Reaction